A KEGG organism pathway
Organism: Aspergillus oryzae (Eukaryotes > Fungi > Ascomycetes > Eurotiomycetes)
Projected from a reference pathway through KEGG orthologs, so not all of it need apply to this organism.

## Reactions
* Nitrite => Ammonia. Ammonia + 3 NAD+ + 2 H2O <=> Nitrite + 3 NADH + 3 H+ (R00787, EC 1.7.1.4). Catalysed by nitrite reductase (NAD(P)H): unnamed protein product (AO090012000624).

The pathway described above: Nitrogen cycle - Aspergillus oryzae
KEGG pathway aor01310
Class: Pathway map

This map is essentially the same as map00910 Nitrogen metabolism, but an emphasis here is how chemical compounds are transformed as a biogeochemical cycle and how different microorganisms are involved in specific transformation processes represented by KEGG module M numbers. They include: nitrogen fixation of converting atmospheric nitrogen to ammonia by diazotrophs, such as Rhizobium and Klebsiella, nitrification or oxidation of ammonia to nitrite and nitrate by denitrifying bacteria, such as Nitrosospira, denitrification or reduction of nitrate ultimately to molecular nitrogen by denitrifying bacteria, such as Pseudomonas, dissimilatory nitrate reduction from nitrate to ammonia by many bacteria including Enterobacteria, and annamox or anaerobic ammonium oxidation for conversion of nitrite and ammonium ion directly to molecular nitrogen by certain Planctomycetota. In the nitrogen cycle, eukaryotes are involved only in the energy-consuming assimilatory nitrate reduction. More details of organism groups responsible for each transformation step can be viewed from Taxonomy mapping.
